One subsystem of iCN718 strain model 470.3044, a genome-scale metabolic model of Acinetobacter baumannii strain 470.3044: 14 reactions and 13 genes.

1. GTP cyclohydrolase I, EC 3.5.4.16
   GTP C10H12N5O14P3 + H2O -> 2-Amino-4-hydroxy-6-(erythro-1,2,3-trihydroxypropyl)dihydropteridine triphosphate + Formate + H+  (cytosol)
   Genes: ABAYE1113

2. 6-pyruvoyltetrahydropterin synthase, EC 4.2.3.12
   2-Amino-4-hydroxy-6-(erythro-1,2,3-trihydroxypropyl)dihydropteridine triphosphate -> 6-Pyruvoyl-5,6,7,8-tetrahydropterin + Inorganic triphosphate  (cytosol)
   Genes: ABAYE2067

3. Alkaline phosphatase  Dihydroneopterin, EC 3.1.3.1
   2-Amino-4-hydroxy-6-(erythro-1,2,3-trihydroxypropyl)dihydropteridine triphosphate + 3 H2O <-> Dihydroneopterin + 2 H+ + 3 Phosphate  (cytosol)
   Genes: ABAYE0811

4. Dihydroneopterin aldolase
   Dihydroneopterin <-> 2 Amino 4 hydroxy 6 hydroxymethyl 7 8 dihydropteridine C7H9N5O2 + Glycolaldehyde  (cytosol)
   Genes: ABAYE1417

5. 2-amino-4-hydroxy-6-hydroxymethyldihydropteridine diphosphokinase
   2 Amino 4 hydroxy 6 hydroxymethyl 7 8 dihydropteridine C7H9N5O2 + ATP C10H12N5O13P3 -> 2 Amino 4 hydroxy 6 hydroxymethyl 7 8 dihydropteridine diphosphate C7H8N5O8P2 + AMP C10H12N5O7P + H+  (cytosol)
   Genes: ABAYE1418 or ABAYE3176

6. DHPSSS
   2 Amino 4 hydroxy 6 hydroxymethyl 7 8 dihydropteridine diphosphate C7H8N5O8P2 + 4-Aminobenzoate -> Dihydropteroate  (cytosol)
   Genes: ABAYE0807

7. Dihydrofolate synthase, EC 6.3.2.12, 6.3.2.17
   ATP C10H12N5O13P3 + Dihydropteroate + L-Glutamate -> ADP C10H12N5O10P2 + 7,8-Dihydrofolate + H+ + Phosphate  (cytosol)
   Genes: ABAYE0615

8. Dihydropteroate synthase
   2 Amino 4 hydroxy 6 hydroxymethyl 7 8 dihydropteridine C7H9N5O2 + 4-Aminobenzoate -> Dihydropteroate + H2O  (cytosol)
   Genes: ABAYE0807

9. Dihydroneopterin monophosphate dephosphorylase, EC 3.6.1, 3.6.1.-
   Dihydroneopterin monophosphate + H2O -> Dihydroneopterin + Phosphate  (cytosol)
   Genes: ABAYE3429

10. 4-amino-4-deoxychorismate synthase, EC 2.6.1.85
   Chorismate + L-Glutamine -> 4-amino-4-deoxychorismate + L-Glutamate  (cytosol)
   Genes: ABAYE0931

11. 4-aminobenzoate synthase, EC 4.1.3.38
   4-amino-4-deoxychorismate -> 4-Aminobenzoate + H+ + Pyruvate  (cytosol)
   Genes: ABAYE3129

12. Dihydrofolate:NAD+ oxidoreductase, EC 1.5.1.3
   Folate + H+ + NADH -> 7,8-Dihydrofolate + NAD+  (cytosol)
   Genes: ABAYE3315 or ABAYE3644

13. 5,6,7,8-Tetrahydrofolate:NAD+ oxidoreductase, EC 1.5.1.3
   Folate + 2 H+ + 2 NADH -> 2 NAD+ + 5,6,7,8-Tetrahydrofolate  (cytosol)
   Genes: ABAYE3315 or ABAYE3644

14. 5,6,7,8-Tetrahydrofolate:NADP+ oxidoreductase, EC 1.5.1.3
   Folate + 2 H+ + 2 NADPH -> 2 NADP+ + 5,6,7,8-Tetrahydrofolate  (cytosol)
   Genes: ABAYE3315 or ABAYE3644

Genes: ABAYE1113, ABAYE3429, ABAYE1417, ABAYE1418, ABAYE3176, ABAYE3129, ABAYE0931, ABAYE0807, ABAYE0615, ABAYE3315, ABAYE3644, ABAYE2067, ABAYE0811

Subsystem: Folate biosynthesis